De Novo Triacylglycerol Biosynthesis TG(a-25:0/i-18:0/i-18:0) (SMP0107216, PW108257)

Organism: Rattus norvegicus
Category: Metabolic

Summary
A triglyceride (TG, triacylglycerol, TAG, or triacylglyceride) is an ester derived from glycerol and three fatty acids. Triglycerides are the main constituents of body fat in humans and other animals, as well as vegetable fat. They are also present in the blood to enable the bidirectional transference of adipose fat and blood glucose from the liver, and are a major component of human skin oils (Wikipedia). De novo biosynthesis of triglycerides is also known as the phosphatidic acid pathway, and it is mainly associated with the liver and adipose tissue. All membrane-localized enzymes are coloured dark green in the image. First, dihydroxyacetone phosphate (or glycerone phosphate) from glycolysis is used by the cytosolic enzyme glycerol-3-phosphate dehydrogenase [NAD(+)] to synthesize sn-glycerol 3-phosphate. Second, the mitochondrial outer membrane enzyme glycerol-3-phosphate acyltransferase esterifies an acyl-group to the sn-1 position of sn-glycerol 3-phosphate to form 1-acyl-sn-glycerol 3-phosphate (lysophosphatidic acid or LPA). The next three steps are localized to the endoplasmic reticulum membrane. The enzyme 1-acyl-sn-glycerol-3-phosphate acyltransferase converts LPA into phosphatidic acid (1,2-diacyl-sn-glycerol 3-phosphate) by esterifying an acyl-group to the sn-2 position of the glycerol backbone. Next, magnesium-dependent phosphatidate phosphatase catalyzes the conversion of phosphatidic acid into diacylglycerol. Last, the enzyme diacylglycerol O-acyltransferase synthesizes triacylglycerol from diacylglycerol and a fatty acyl-CoA.

Steps
1. NADH + Dihydroxyacetone phosphate + Hydrogen Ion => NAD + Glycerol 3-phosphate; catalysed by Glycerol-3-phosphate dehydrogenase [NAD(+)], cytoplasmic (Gpd1l)
2. Anteisopentacosanoyl-CoA + Glycerol 3-phosphate => Coenzyme A + LPA(a-25:0/0:0); catalysed by Glycerol-3-phosphate acyltransferase 2, mitochondrial (Gpat2)
3. Transport: LPA(a-25:0/0:0) [Mitochondrial Outer Membrane] => LPA(a-25:0/0:0) [Endoplasmic Reticulum Membrane]
4. LPA(a-25:0/0:0) + Isooctadecanoyl-CoA => Coenzyme A + PA(a-25:0/i-18:0); catalysed by 1-acylglycerol-3-phosphate O-acyltransferase 1
5. PA(a-25:0/i-18:0) + Water => DG(a-25:0/i-18:0/0:0) + Phosphate; catalysed by Lipin 2
6. Isooctadecanoyl-CoA + DG(a-25:0/i-18:0/0:0) => Coenzyme A + TG(a-25:0/i-18:0/i-18:0); catalysed by Diacylglycerol O-acyltransferase (Dgat1)

Linked pathways
Glycolysis via Dihydroxyacetone phosphate

Proteins
Glycerol-3-phosphate dehydrogenase [NAD(+)] (Gpd1l, D3ZAP9); Glycerol-3-phosphate acyltransferase 2, mitochondrial (Gpat2, D3ZI76); 1-acylglycerol-3-phosphate O-acyltransferase 1; Lipin 2; Diacylglycerol O-acyltransferase 1 (Dgat1, Q9ERM3)

Metabolites
Anteisopentacosanoyl-CoA; Coenzyme A; DG(a-25:0/i-18:0/0:0); Dihydroxyacetone phosphate; Glycerol 3-phosphate; Hydrogen Ion; Isooctadecanoyl-CoA; LPA(a-25:0/0:0); NAD; NADH; PA(a-25:0/i-18:0); Phosphate; TG(a-25:0/i-18:0/i-18:0); Water